SRR9275400.asm1 (Gibbons-Lab/2021_microbiome_course_data): Vitamins and Cofactor Biosynthesis
Organism: an organism or community that the file does not name
7 reactions and 4 genes.
The model file names no subsystems; reactions are grouped by the subsystem or pathway that their identifiers have in BiGG, VMH, KEGG or MetaCyc, so a group may be only a fragment of its pathway.

1. Adenosylcobinamide-phosphate synthase, EC 6.3.1.10
   Adenosyl-cobyric acid + 1-Aminopropan-2-ol + ATP → Adenosyl cobinamide + ADP + H+ + Phosphate  (cytosol)
   Genes: k79_110_36

2. Adenosylcobinamide-phosphate synthase, EC 6.3.1.10
   Adenosyl-cobyric acid + D-1-Aminopropan-2-ol O-phosphate + ATP → Adenosyl cobinamide phosphate + ADP + H+ + Phosphate  (cytosol)
   Genes: k79_110_36

3. Hydroxymethylpyrimidine kinase (CTP)
   4-Amino-5-hydroxymethyl-2-methylpyrimidine + CTP → 4-Amino-2-methyl-5-phosphomethylpyrimidine + CDP + H+  (cytosol)
   Genes: k79_137_25

4. Hydroxymethylpyrimidine kinase (UTP)
   4-Amino-5-hydroxymethyl-2-methylpyrimidine + UTP → 4-Amino-2-methyl-5-phosphomethylpyrimidine + H+ + UDP  (cytosol)
   Genes: k79_137_25

5. Hydroxymethylpyrimidine kinase (GTP)
   4-Amino-5-hydroxymethyl-2-methylpyrimidine + GTP → 4-Amino-2-methyl-5-phosphomethylpyrimidine + GDP + H+  (cytosol)
   Genes: k79_137_25

6. 5,10-methylenetetrahydrofolate reductase (FADH2), EC 1.7.99.5
   FADH2 + H+ + 5,10-Methylenetetrahydrofolate → 5-Methyltetrahydrofolate + FAD  (cytosol)
   Genes: k79_217_74

7. Phosphopantothenate-cysteine ligase, EC 6.3.2.5
   D-4'-Phosphopantothenate + CTP + L-Cysteine → N-((R)-4-Phosphopantothenoyl)-L-cysteine + CDP + H+ + Phosphate  (cytosol)
   Genes: k79_70_11

Genes: k79_110_36, k79_137_25, k79_217_74, k79_70_11